AGORA2 Salmonella enterica subsp enterica serovar Kentucky str CVM29188: Glyoxylate and dicarboxylate metabolism
Organism: Salmonella enterica subsp enterica serovar Kentucky str CVM29188
13 reactions and 37 genes.

- 2-Hydroxy-3-oxoadipate + CO2 <=> 2-Oxoglutarate + glyoxylate + H+ in the cytosol. 2-Hydroxy-3-oxoadipate glyoxylate-lyase (carboxylating), encoded by SEKA_RS15690.
- 2 glyoxylate + H+ => 2-Hydroxy-3-oxopropanoate + CO2 in the cytosol. glyoxalate carboligase (EC 4.1.1.47), encoded by WP_001096865.1 or SEKA_RS28545. MetaNetX MNXR2736.
- 3-hydroxypyruvate <=> 2-Hydroxy-3-oxopropanoate in the cytosol. hydroxypyruvate isomerase (EC 5.3.1.22), encoded by SEKA_RS28550 or WP_000943593.1 or SEKA_RS18065. MetaNetX MNXR3014.
- 2-Hydroxy-3-oxopropanoate + H+ + NADH => D-glycerate + NAD+ in the cytosol. tartronate semialdehyde reductase irreversible, encoded by (SEKA_RS19745 or SEKA_RS28555 or WP_000178106.1 or WP_000765810.1) or (WP_000178106.1 or WP_000765810.1 or SEKA_RS19745 or SEKA_RS28555).
- ATP + D-glycerate => D-Glycerate 2-phosphate + ADP + H+ in the cytosol. Glycerate Kinase (EC 2.7.1.165, 2.7.1.31), encoded by SEKA_RS16325 or SEKA_RS11405 or WP_000789740.1. KEGG R08572; MetaNetX MNXR100329.
- 2-Hydroxy-3-oxopropanoate + H+ + NADPH <=> D-glycerate + NADP+ in the cytosol. tartronate semialdehyde reductase, NADP (EC 1.1.1.60), encoded by (SEKA_RS19745 or SEKA_RS28555 or WP_000178106.1 or WP_000765810.1) or (SEKA_RS19745 or SEKA_RS28555 or WP_000178106.1 or WP_000765810.1). MetaNetX MNXR6034.
- glyoxylate + H2O + NAD+ => 2 H+ + NADH + oxalate(2-) in the cytosol. Glyoxylate Oxidase, encoded by WP_000183988.1 or WP_001097687.1 or WP_001075641.1 or SEKA_RS19140 or WP_000153505.1. MetaNetX MNXR100304.
- CoA + H+ + L-malate <=> Acetyl-CoA + glyoxylate + H2O in the cytosol. Glyoxylate synthase, reversible (EC 2.3.3.9), encoded by 439842.1.3953_44.peg. MetaNetX MNXR3388.
- Formamide + H2O => Formate + Ammonium in the cytosol. formamidase (EC 3.5.1.49), no gene assigned.
- Formate + NAD+ => CO2 + NADH in the cytosol. Formate Dehydrogenase (EC 1.2.1.2), encoded by SEKA_RS11995 or (SEKA_RS05525 or SEKA_RS05520) or SEKA_RS12000 or (SEKA_RS06570 or SEKA_RS06575) or SEKA_RS23405 or SEKA_RS23410 or SEKA_RS23415. Rhea 15988; KEGG R00519; MetaNetX MNXR99475.
- H+ + (S)-lactaldehyde + NADH <=> (S)-propane-1,2-diol + NAD+ in the cytosol. lacaldehyde reductase (S-propane-1,2-diol forming) (EC 1.1.1.77), encoded by (WP_000013564.1 or WP_000009262.1 or SEKA_RS18390) or (WP_000013564.1 or SEKA_RS18390 or WP_000009262.1). Rhea 15936; KEGG R02258; MetaNetX MNXR95714.
- 2-phosphonatoglycolate(3-) + H2O => glycolate + phosphate in the cytosol. Phosphoglycolate Phosphatase (EC 3.1.3.18), encoded by SEKA_RS20835 or WP_000359652.1. MetaNetX MNXR4193.
- L-tartrate => H2O + Oxaloacetate in the cytosol. L(+)-tartrate dehydratase (EC 4.2.1.32), encoded by SEKA_RS20225 or (SEKA_RS08500 or SEKA_RS20230 or SEKA_RS31260). MetaNetX MNXR8544.

Genes: SEKA_RS15690, SEKA_RS11995, SEKA_RS05525, SEKA_RS05520, SEKA_RS12000, SEKA_RS06570, SEKA_RS06575, SEKA_RS23405, SEKA_RS23410, SEKA_RS23415, WP_001096865.1, SEKA_RS28545, WP_000183988.1, WP_001097687.1, WP_001075641.1, SEKA_RS19140, WP_000153505.1, 439842.1.3953_44.peg, SEKA_RS16325, SEKA_RS11405, WP_000789740.1, SEKA_RS28550, WP_000943593.1, SEKA_RS18065, WP_000013564.1, WP_000009262.1, SEKA_RS18390, SEKA_RS20835, WP_000359652.1, SEKA_RS20225, SEKA_RS08500, SEKA_RS20230, SEKA_RS31260, SEKA_RS19745, SEKA_RS28555, WP_000178106.1, WP_000765810.1